One subsystem of 1349827.3 (emmamglass/PATHGENN), a genome-scale metabolic model of Campylobacter jejuni subsp. jejuni M129: 3 reactions and 3 genes.
The model file names no subsystems; reactions are grouped by the subsystem or pathway that their identifiers have in BiGG, VMH, KEGG or MetaCyc, so a group may be only a fragment of its pathway.
Identifiers like oci:FEZ18_14110 are KEGG genes, often of other species, which seem to stand in for this genome's matching genes.

1. rxn07804, EC 1.-.-.-
   Trinitrotoluene + 2 NADPH + 2 H+ ⇌ 4-Hydroxylamino-2,6-dinitrotoluene + H2O + 2 NADP  (cytosol)
   Genes: oci:FEZ18_14110 or poi:BOP93_21200 or arb:A9P82_08655

2. rxn07807, EC 1.-.-.-
   2 NADH + 2 H+ + Trinitrotoluene ⇌ H2O + 2 NAD + 4-Hydroxylamino-2,6-dinitrotoluene  (cytosol)
   Genes: oci:FEZ18_14110 or poi:BOP93_21200 or arb:A9P82_08655

3. rxn07832, EC 1.-.-.-
   2 NADH + 2 H+ + Trinitrotoluene ⇌ 2-Hydroxylamino-4,6-dinitrotoluene + H2O + 2 NAD  (cytosol)
   Genes: oci:FEZ18_14110 or poi:BOP93_21200 or arb:A9P82_08655

Subsystem: Nitrotoluene degradation